# De Novo Triacylglycerol Biosynthesis TG(8:0/14:0/i-14:0) (SMP0110107, PW111150)

Organism: Bos taurus
Category: Metabolic

## Reactions
1. NADH + Dihydroxyacetone phosphate + Hydrogen Ion => NAD + Glycerol 3-phosphate; catalyst: Glycerol-3-phosphate dehydrogenase [NAD(+)], cytoplasmic (GPD1)
2. Octanoyl-CoA + Glycerol 3-phosphate => Coenzyme A + LPA(8:0/0:0); catalyst: Dihydroxyacetone phosphate acyltransferase (GNPAT)
3. Transport: LPA(8:0/0:0) [Mitochondrial Outer Membrane] => LPA(8:0/0:0) [Endoplasmic Reticulum Membrane]
4. LPA(8:0/0:0) + Tetradecanoyl-CoA => Coenzyme A + PA(8:0/14:0); catalyst: 1-acyl-sn-glycerol-3-phosphate acyltransferase alpha (AGPAT1)
5. Water + PA(8:0/14:0) => DG(8:0/14:0/0:0) + Phosphate; catalyst: Lipin 1 (LPIN1)
6. Isotetradecanoyl-CoA + DG(8:0/14:0/0:0) => Coenzyme A + TG(8:0/14:0/i-14:0); catalyst: Diacylglycerol O-acyltransferase 1 (DGAT1)

## Linked pathways
Glycolysis via Dihydroxyacetone phosphate

## Proteins
Glycerol-3-phosphate dehydrogenase [NAD(+)], cytoplasmic (GPD1, Q5EA88); Dihydroxyacetone phosphate acyltransferase (GNPAT, A4IF87); Lipin 1 (LPIN1, E1BPE8); Diacylglycerol O-acyltransferase 1 (DGAT1, Q8MK44); 1-acyl-sn-glycerol-3-phosphate acyltransferase alpha (AGPAT1, Q95JH2)

## Metabolites
Coenzyme A; DG(8:0/14:0/0:0); Dihydroxyacetone phosphate; Glycerol 3-phosphate; Hydrogen Ion; Isotetradecanoyl-CoA; LPA(8:0/0:0); NAD; NADH; Octanoyl-CoA; PA(8:0/14:0); Phosphate; TG(8:0/14:0/i-14:0); Tetradecanoyl-CoA; Water

## Description
A triglyceride (TG, triacylglycerol, TAG, or triacylglyceride) is an ester derived from glycerol and three fatty acids. Triglycerides are the main constituents of body fat in humans and other animals, as well as vegetable fat. They are also present in the blood to enable the bidirectional transference of adipose fat and blood glucose from the liver, and are a major component of human skin oils (Wikipedia). De novo biosynthesis of triglycerides is also known as the phosphatidic acid pathway, and it is mainly associated with the liver and adipose tissue. All membrane-localized enzymes are coloured dark green in the image. First, dihydroxyacetone phosphate (or glycerone phosphate) from glycolysis is used by the cytosolic enzyme glycerol-3-phosphate dehydrogenase [NAD(+)] to synthesize sn-glycerol 3-phosphate. Second, the mitochondrial outer membrane enzyme glycerol-3-phosphate acyltransferase esterifies an acyl-group to the sn-1 position of sn-glycerol 3-phosphate to form 1-acyl-sn-glycerol 3-phosphate (lysophosphatidic acid or LPA). The next three steps are localized to the endoplasmic reticulum membrane. The enzyme 1-acyl-sn-glycerol-3-phosphate acyltransferase converts LPA into phosphatidic acid (1,2-diacyl-sn-glycerol 3-phosphate) by esterifying an acyl-group to the sn-2 position of the glycerol backbone. Next, magnesium-dependent phosphatidate phosphatase catalyzes the conversion of phosphatidic acid into diacylglycerol. Last, the enzyme diacylglycerol O-acyltransferase synthesizes triacylglycerol from diacylglycerol and a fatty acyl-CoA.